One subsystem of SRR9274844.asm1 (Gibbons-Lab/2021_microbiome_course_data), a genome-scale metabolic model of an organism or community that the file does not name: 163 reactions and 50 genes (part 2 of 2).
The model file names no subsystems; reactions are grouped by the subsystem or pathway that their identifiers have in BiGG, VMH, KEGG or MetaCyc, so a group may be only a fragment of its pathway.

82. Glycerophosphodiester phosphodiesterase (Glycerophosphoglycerol), EC 3.1.4.46
   Glycerophosphoglycerol + H2O → Glycerol 3-phosphate + Glycerol + H+  (cytosol)
   Genes: k141_1606_36 or k141_245_88 or k141_248_53 or k141_300_75
   MetaNetX MNXR100413

83. Lysophospholipase L2 (2-acylglycerophosphoglycerol, n-C14:1)
   2-Acyl-sn-glycero-3-phosphoglycerol (n-C14:1) + H2O → Glycerophosphoglycerol + H+ + Tetradecenoate (n-C14:1)  (cytosol)
   Genes: k141_473_60
   MetaNetX MNXR101192

84. Lysophospholipase L2 (2-acylglycerophosphoglycerol, n-C16:1)
   2-Acyl-sn-glycero-3-phosphoglycerol (n-C16:1) + H2O → Glycerophosphoglycerol + H+ + Hexadecenoate (n-C16:1)  (cytosol)
   Genes: k141_473_60
   MetaNetX MNXR101194

85. Phosphatidylglycerol phosphate phosphatase (periplasm, n-C14:0), EC 3.1.3.27
   H2O + Phosphatidylglycerophosphate (didodecanoyl, n-C12:0) → Phosphatidylglycerol (didodecanoyl, n-C12:0) + Phosphate  (periplasm)
   Genes: k141_1579_28 or k141_1770_29
   MetaNetX MNXR102560

86. Cardiolipin synthase (periplasmic, n-C12:0)
   2 Phosphatidylglycerol (didodecanoyl, n-C12:0) ⇌ Cardiolipin (tetradodecanoyl, n-C12:0) + Glycerol  (periplasm)
   Genes: k141_127_4 or k141_1478_9 or k141_1684_61 or k141_245_43 or k141_500_12
   MetaNetX MNXR96781

87. Cardiolipin hydrolase (periplasm, n-C12:0)
   Cardiolipin (tetradodecanoyl, n-C12:0) + H2O → H+ + 1,2-didodecanoyl-sn-glycerol 3-phosphate + Phosphatidylglycerol (didodecanoyl, n-C12:0)  (periplasm)
   MetaNetX MNXR96774

88. Phospholipase A1 (phosphatidate, n-C12:0) (periplasm), EC 3.1.1.32
   H2O + 1,2-didodecanoyl-sn-glycerol 3-phosphate → 2-dodecanoyl-sn-glycerol 3-phosphate + Dodecanoate (n-C12:0)  (periplasm)
   Genes: k141_473_56
   MetaNetX MNXR102967

89. Phospholipase A2 (phosphatidate, n-C12:0) (periplasm), EC 3.1.1.4
   H2O + 1,2-didodecanoyl-sn-glycerol 3-phosphate → 1-dodecanoyl-sn-glycerol 3-phosphate + Dodecanoate (n-C12:0) + H+  (periplasm)
   Genes: k141_473_56
   MetaNetX MNXR102989

90. Lysophospholipase L1 (2-acylglycerophosphotidate, n-C12:0) (periplasm), EC 3.1.1.5
   1-dodecanoyl-sn-glycerol 3-phosphate + H2O → Dodecanoate (n-C12:0) + Glycerol 3-phosphate + H+  (periplasm)
   Genes: k141_1093_16
   MetaNetX MNXR101141

91. Phospholipase A1 (phosphatidylglycerol, n-C12:0) (periplasm)
   H2O + Phosphatidylglycerol (didodecanoyl, n-C12:0) → 2-Acyl-sn-glycero-3-phosphoglycerol (n-C12:0) + Dodecanoate (n-C12:0) + H+  (periplasm)
   Genes: k141_473_56
   MetaNetX MNXR102981

92. Phospholipase A2 (phosphatidylglycerol, n-C12:0) (periplasm)
   H2O + Phosphatidylglycerol (didodecanoyl, n-C12:0) → 1-Acyl-sn-glycero-3-phosphoglycerol (n-C12:0) + Dodecanoate (n-C12:0) + H+  (periplasm)
   Genes: k141_473_56
   MetaNetX MNXR103003

93. Lysophospholipase L1 (2-acylglycerophosphoglycerol, n-C12:0) (periplasm)
   1-Acyl-sn-glycero-3-phosphoglycerol (n-C12:0) + H2O → Dodecanoate (n-C12:0) + Glycerophosphoglycerol + H+  (periplasm)
   Genes: k141_1093_16
   MetaNetX MNXR101155

94. Glycerophosphodiester phosphodiesterase (Glycerophosphoglycerol), EC 3.1.4.46
   Glycerophosphoglycerol + H2O → Glycerol 3-phosphate + Glycerol + H+  (periplasm)
   Genes: k141_248_53
   MetaNetX MNXR100413

95. Cardiolipin synthase (periplasmic, n-C14:0)
   2 Phosphatidylglycerol (ditetradecanoyl, n-C14:0) ⇌ Cardiolipin (tetratetradecanoyl, n-C14:0) + Glycerol  (periplasm)
   Genes: k141_127_4 or k141_1478_9 or k141_1684_61 or k141_245_43 or k141_500_12
   MetaNetX MNXR96782

96. Cardiolipin hydrolase (periplasm, n-C14:0)
   Cardiolipin (tetratetradecanoyl, n-C14:0) + H2O → H+ + 1,2-ditetradecanoyl-sn-glycerol 3-phosphate + Phosphatidylglycerol (ditetradecanoyl, n-C14:0)  (periplasm)
   MetaNetX MNXR96775

97. Phosphatidate phosphatase (periplasmic, n-C14:0)
   H2O + 1,2-ditetradecanoyl-sn-glycerol 3-phosphate → 1,2-Diacyl-sn-glycerol (ditetradecanoyl, n-C14:0) + Phosphate  (periplasm)
   Genes: k141_1579_28
   MetaNetX MNXR102348

98. Phospholipase A1 (phosphatidylglycerol, n-C14:0) (periplasm)
   H2O + Phosphatidylglycerol (ditetradecanoyl, n-C14:0) → 2-Acyl-sn-glycero-3-phosphoglycerol (n-C14:0) + H+ + Tetradecanoate (n-C14:0)  (periplasm)
   Genes: k141_473_56
   MetaNetX MNXR102982

99. Cardiolipin synthase (periplasmic, n-C14:1)
   2 Phosphatidylglycerol (ditetradec-7-enoyl, n-C14:1) ⇌ Cardiolipin (tetratetradec-7-enoyl, n-C14:1) + Glycerol  (periplasm)
   Genes: k141_127_4 or k141_1478_9 or k141_1684_61 or k141_245_43 or k141_500_12
   MetaNetX MNXR96783

100. Cardiolipin hydrolase (periplasm, n-C14:1)
   Cardiolipin (tetratetradec-7-enoyl, n-C14:1) + H2O → H+ + 1,2-ditetradec-7-enoyl-sn-glycerol 3-phosphate + Phosphatidylglycerol (ditetradec-7-enoyl, n-C14:1)  (periplasm)
   MetaNetX MNXR96776

101. Phospholipase A1 (phosphatidate, n-C14:1) (periplasm), EC 3.1.1.32
   H2O + 1,2-ditetradec-7-enoyl-sn-glycerol 3-phosphate → 2-tetradec-7-enoyl-sn-glycerol 3-phosphate + Tetradecenoate (n-C14:1)  (periplasm)
   Genes: k141_473_56
   MetaNetX MNXR102969

102. Phospholipase A2 (phosphatidate, n-C14:1) (periplasm), EC 3.1.1.4
   H2O + 1,2-ditetradec-7-enoyl-sn-glycerol 3-phosphate → 1-tetradec-7-enoyl-sn-glycerol 3-phosphate + H+ + Tetradecenoate (n-C14:1)  (periplasm)
   Genes: k141_473_56
   MetaNetX MNXR102991

103. Lysophospholipase L1 (2-acylglycerophosphotidate, n-C14:1) (periplasm), EC 3.1.1.5
   1-tetradec-7-enoyl-sn-glycerol 3-phosphate + H2O → Glycerol 3-phosphate + H+ + Tetradecenoate (n-C14:1)  (periplasm)
   Genes: k141_1093_16
   MetaNetX MNXR101143

104. Phospholipase A1 (phosphatidylglycerol, n-C14:1) (periplasm)
   H2O + Phosphatidylglycerol (ditetradec-7-enoyl, n-C14:1) → 2-Acyl-sn-glycero-3-phosphoglycerol (n-C14:1) + H+ + Tetradecenoate (n-C14:1)  (periplasm)
   Genes: k141_473_56
   MetaNetX MNXR102983

105. Phospholipase A2 (phosphatidylglycerol, n-C14:1) (periplasm)
   H2O + Phosphatidylglycerol (ditetradec-7-enoyl, n-C14:1) → 1-Acyl-sn-glycero-3-phosphoglycerol (n-C14:1) + H+ + Tetradecenoate (n-C14:1)  (periplasm)
   Genes: k141_473_56
   MetaNetX MNXR103005

106. Lysophospholipase L1 (2-acylglycerophosphoglycerol, n-C14:1) (periplasm)
   1-Acyl-sn-glycero-3-phosphoglycerol (n-C14:1) + H2O → Glycerophosphoglycerol + H+ + Tetradecenoate (n-C14:1)  (periplasm)
   Genes: k141_1093_16
   MetaNetX MNXR101157

107. Cardiolipin synthase (periplasmic, n-C16:0)
   2 Phosphatidylglycerol (dihexadecanoyl, n-C16:0) ⇌ Cardiolipin (tetrahexadecanoyl, n-C16:0) + Glycerol  (periplasm)
   Genes: k141_127_4 or k141_1478_9 or k141_1684_61 or k141_245_43 or k141_500_12
   MetaNetX MNXR96784

108. Cardiolipin hydrolase (periplasm, n-C16:0)
   Cardiolipin (tetrahexadecanoyl, n-C16:0) + H2O → H+ + 1,2-dihexadecanoyl-sn-glycerol 3-phosphate + Phosphatidylglycerol (dihexadecanoyl, n-C16:0)  (periplasm)
   MetaNetX MNXR96777

109. Phosphatidate phosphatase (periplasmic, n-C16:0), EC 3.1.3.4
   H2O + 1,2-dihexadecanoyl-sn-glycerol 3-phosphate → 1,2-Diacyl-sn-glycerol (dihexadecanoyl, n-C16:0) + Phosphate  (periplasm)
   Genes: k141_1579_28
   MetaNetX MNXR102350

110. Phospholipase A1 (phosphatidylglycerol, n-C16:0) (periplasm)
   H2O + Phosphatidylglycerol (dihexadecanoyl, n-C16:0) → 2-Acyl-sn-glycero-3-phosphoglycerol (n-C16:0) + H+ + Hexadecanoate (n-C16:0)  (periplasm)
   Genes: k141_473_56
   MetaNetX MNXR102984

111. Cardiolipin synthase (periplasmic, n-C16:1)
   2 Phosphatidylglycerol (dihexadec-9-enoyl, n-C16:1) ⇌ Cardiolipin (tetrahexadec-9-enoyl, n-C16:1) + Glycerol  (periplasm)
   Genes: k141_127_4 or k141_1478_9 or k141_1684_61 or k141_245_43 or k141_500_12
   MetaNetX MNXR96786

112. Cardiolipin hydrolase (periplasm, n-C16:1)
   Cardiolipin (tetrahexadec-9-enoyl, n-C16:1) + H2O → H+ + 1,2-dihexadec-9-enoyl-sn-glycerol 3-phosphate + Phosphatidylglycerol (dihexadec-9-enoyl, n-C16:1)  (periplasm)
   MetaNetX MNXR96778

113. Phospholipase A1 (phosphatidate, n-C16:1) (periplasm)
   H2O + 1,2-dihexadec-9-enoyl-sn-glycerol 3-phosphate → 2-hexadec-9-enoyl-sn-glycerol 3-phosphate + Hexadecenoate (n-C16:1)  (periplasm)
   Genes: k141_473_56
   MetaNetX MNXR102971

114. Phospholipase A2 (phosphatidate, n-C16:1) (periplasm)
   H2O + 1,2-dihexadec-9-enoyl-sn-glycerol 3-phosphate → 1-hexadec-9-enoyl-sn-glycerol 3-phosphate + H+ + Hexadecenoate (n-C16:1)  (periplasm)
   Genes: k141_473_56
   MetaNetX MNXR102993

115. Lysophospholipase L1 (2-acylglycerophosphotidate, n-C16:1) (periplasm)
   1-hexadec-9-enoyl-sn-glycerol 3-phosphate + H2O → Glycerol 3-phosphate + H+ + Hexadecenoate (n-C16:1)  (periplasm)
   Genes: k141_1093_16
   MetaNetX MNXR101145

116. Phospholipase A1 (phosphatidylglycerol, n-C16:1) (periplasm)
   H2O + Phosphatidylglycerol (dihexadec-9-enoyl, n-C16:1) → 2-Acyl-sn-glycero-3-phosphoglycerol (n-C16:1) + H+ + Hexadecenoate (n-C16:1)  (periplasm)
   Genes: k141_473_56
   MetaNetX MNXR102985

117. Phospholipase A2 (phosphatidylglycerol, n-C16:1) (periplasm)
   H2O + Phosphatidylglycerol (dihexadec-9-enoyl, n-C16:1) → 1-Acyl-sn-glycero-3-phosphoglycerol (n-C16:1) + H+ + Hexadecenoate (n-C16:1)  (periplasm)
   Genes: k141_473_56
   MetaNetX MNXR103007

118. Lysophospholipase L1 (2-acylglycerophosphoglycerol, n-C16:1) (periplasm)
   1-Acyl-sn-glycero-3-phosphoglycerol (n-C16:1) + H2O → Glycerophosphoglycerol + H+ + Hexadecenoate (n-C16:1)  (periplasm)
   Genes: k141_1093_16
   MetaNetX MNXR101159

119. Cardiolipin synthase (periplasmic, n-C18:0)
   2 Phosphatidylglycerol (dioctadecanoyl, n-C18:0) ⇌ Cardiolipin (tetraoctadecanoyl, n-C18:0) + Glycerol  (periplasm)
   Genes: k141_127_4 or k141_1478_9 or k141_1684_61 or k141_245_43 or k141_500_12
   MetaNetX MNXR96787

120. Cardiolipin hydrolase (periplasm, n-C18:0)
   Cardiolipin (tetraoctadecanoyl, n-C18:0) + H2O → H+ + 1,2-dioctadecanoyl-sn-glycerol 3-phosphate + Phosphatidylglycerol (dioctadecanoyl, n-C18:0)  (periplasm)
   MetaNetX MNXR96779

121. Phosphatidate phosphatase (periplasmic, n-C18:0)
   H2O + 1,2-dioctadecanoyl-sn-glycerol 3-phosphate → 1,2-Diacyl-sn-glycerol (dioctadecanoyl, n-C18:0) + Phosphate  (periplasm)
   Genes: k141_1579_28
   MetaNetX MNXR102354

122. Phospholipase A1 (phosphatidylglycerol, n-C18:0) (periplasm)
   H2O + Phosphatidylglycerol (dioctadecanoyl, n-C18:0) → 2-Acyl-sn-glycero-3-phosphoglycerol (n-C18:0) + H+ + Octadecanoate (n-C18:0)  (periplasm)
   Genes: k141_473_56
   MetaNetX MNXR102986

123. Cardiolipin synthase (periplasmic, n-C18:1)
   2 Phosphatidylglycerol (dioctadec-11-enoyl, n-C18:1) ⇌ Cardiolipin (tetraoctadec-11-enoyl, n-C18:1) + Glycerol  (periplasm)
   Genes: k141_127_4 or k141_1478_9 or k141_1684_61 or k141_245_43 or k141_500_12
   MetaNetX MNXR96788

124. Cardiolipin hydrolase (periplasm, n-C18:1)
   Cardiolipin (tetraoctadec-11-enoyl, n-C18:1) + H2O → H+ + 1,2-dioctadec-11-enoyl-sn-glycerol 3-phosphate + Phosphatidylglycerol (dioctadec-11-enoyl, n-C18:1)  (periplasm)
   MetaNetX MNXR96780

125. Phosphatidate phosphatase (periplasmic, n-C18:1)
   H2O + 1,2-dioctadec-11-enoyl-sn-glycerol 3-phosphate → 1,2-Diacyl-sn-glycerol (dioctadec-11-enoyl, n-C18:1) + Phosphate  (periplasm)
   Genes: k141_1579_28
   MetaNetX MNXR102356

126. Phospholipase A1 (phosphatidylglycerol, n-C18:1) (periplasm)
   H2O + Phosphatidylglycerol (dioctadec-11-enoyl, n-C18:1) → 2-Acyl-sn-glycero-3-phosphoglycerol (n-C18:1) + H+ + Octadecenoate (n-C18:1)  (periplasm)
   Genes: k141_473_56
   MetaNetX MNXR102987

127. Phosphatidylglycerol phosphate phosphatase (periplasm, n-C14:0)
   H2O + Phosphatidylglycerophosphate (ditetradecanoyl, n-C14:0) → Phosphatidylglycerol (ditetradecanoyl, n-C14:0) + Phosphate  (periplasm)
   Genes: k141_1579_28 or k141_1770_29
   MetaNetX MNXR102561

128. Phosphatidylglycerol phosphate phosphatase (periplasm, n-C14:1)
   H2O + Phosphatidylglycerophosphate (ditetradec-7-enoyl, n-C14:1) → Phosphatidylglycerol (ditetradec-7-enoyl, n-C14:1) + Phosphate  (periplasm)
   Genes: k141_1579_28 or k141_1770_29
   MetaNetX MNXR102562

129. Phosphatidylglycerol phosphate phosphatase (periplasm, n-C16:0), EC 3.1.3.27
   H2O + Phosphatidylglycerophosphate (dihexadecanoyl, n-C16:0) → Phosphatidylglycerol (dihexadecanoyl, n-C16:0) + Phosphate  (periplasm)
   Genes: k141_1579_28 or k141_1770_29
   MetaNetX MNXR102563

130. Phosphatidylglycerol phosphate phosphatase (periplasm, n-C16:1), EC 3.1.3.27
   H2O + Phosphatidylglycerophosphate (dihexadec-9-enoyl, n-C16:1) → Phosphatidylglycerol (dihexadec-9-enoyl, n-C16:1) + Phosphate  (periplasm)
   Genes: k141_1579_28 or k141_1770_29
   MetaNetX MNXR102565

131. Phosphatidylglycerol phosphate phosphatase (periplasm, n-C18:0), EC 3.1.3.27
   H2O + Phosphatidylglycerophosphate (dioctadecanoyl, n-C18:0) → Phosphatidylglycerol (dioctadecanoyl, n-C18:0) + Phosphate  (periplasm)
   Genes: k141_1579_28 or k141_1770_29
   MetaNetX MNXR102566

132. Phosphatidylglycerol phosphate phosphatase (periplasm, n-C18:1), EC 3.1.3.27
   H2O + Phosphatidylglycerophosphate (dioctadec-11-enoyl, n-C18:1) → Phosphatidylglycerol (dioctadec-11-enoyl, n-C18:1) + Phosphate  (periplasm)
   Genes: k141_1579_28 or k141_1770_29
   MetaNetX MNXR102567

133. Phospholipase A1 (phosphatidylethanolamine, n-C12:0) (periplasm)
   H2O + Phosphatidylethanolamine (didodecanoyl, n-C12:0) → 2-Acyl-sn-glycero-3-phosphoethanolamine (n-C12:0) + Dodecanoate (n-C12:0) + H+  (periplasm)
   Genes: k141_473_56
   MetaNetX MNXR102974

134. Phospholipase A1 (phosphatidylethanolamine, n-C14:0) (periplasm)
   H2O + Phosphatidylethanolamine (ditetradecanoyl, n-C14:0) → 2-Acyl-sn-glycero-3-phosphoethanolamine (n-C14:0) + H+ + Tetradecanoate (n-C14:0)  (periplasm)
   Genes: k141_473_56
   MetaNetX MNXR102975

135. Phospholipase A1 (phosphatidylethanolamine, n-C14:1) (periplasm)
   H2O + Phosphatidylethanolamine (ditetradec-7-enoyl, n-C14:1) → 2-Acyl-sn-glycero-3-phosphoethanolamine (n-C14:1) + H+ + Tetradecenoate (n-C14:1)  (periplasm)
   Genes: k141_473_56
   MetaNetX MNXR102976

136. Phospholipase A1 (phosphatidylethanolamine, n-C16:0) (periplasm), EC 3.1.1.32
   H2O + Phosphatidylethanolamine (dihexadecanoyl, n-C16:0) → 2-Acyl-sn-glycero-3-phosphoethanolamine (n-C16:0) + H+ + Hexadecanoate (n-C16:0)  (periplasm)
   Genes: k141_473_56
   MetaNetX MNXR102977

137. Phospholipase A1 (phosphatidylethanolamine, n-C16:1) (periplasm)
   H2O + Phosphatidylethanolamine (dihexadec-9enoyl, n-C16:1) → 2-Acyl-sn-glycero-3-phosphoethanolamine (n-C16:1) + H+ + Hexadecenoate (n-C16:1)  (periplasm)
   Genes: k141_473_56
   MetaNetX MNXR102978

138. Phospholipase A1 (phosphatidylethanolamine, n-C18:0) (periplasm), EC 3.1.1.32
   H2O + Phosphatidylethanolamine (dioctadecanoyl, n-C18:0) → 2-Acyl-sn-glycero-3-phosphoethanolamine (n-C18:0) + H+ + Octadecanoate (n-C18:0)  (periplasm)
   Genes: k141_473_56
   MetaNetX MNXR102979

139. Phospholipase A1 (phosphatidylethanolamine, n-C18:1) (periplasm)
   H2O + Phosphatidylethanolamine (dioctadec-11-enoyl, n-C18:1) → 2-Acyl-sn-glycero-3-phosphoethanolamine (n-C18:1) + H+ + Octadecenoate (n-C18:1)  (periplasm)
   Genes: k141_473_56
   MetaNetX MNXR102980

140. Phospholipase A2 (phosphatidylethanolamine, n-C12:0) (periplasm)
   H2O + Phosphatidylethanolamine (didodecanoyl, n-C12:0) → 1-Acyl-sn-glycero-3-phosphoethanolamine (n-C12:0) + Dodecanoate (n-C12:0) + H+  (periplasm)
   Genes: k141_473_56
   MetaNetX MNXR102996

141. Lysophospholipase L1 (2-acylglycerophosphoethanolamine, n-C12:0) (periplasm)
   1-Acyl-sn-glycero-3-phosphoethanolamine (n-C12:0) + H2O → Dodecanoate (n-C12:0) + Sn-Glycero-3-phosphoethanolamine + H+  (periplasm)
   Genes: k141_1093_16
   MetaNetX MNXR101148

142. Glycerophosphodiester phosphodiesterase (Glycerophosphoethanolamine), EC 3.1.4.2, 3.1.4.46
   Sn-Glycero-3-phosphoethanolamine + H2O → Ethanolamine + Glycerol 3-phosphate + H+  (periplasm)
   Genes: k141_248_53
   Rhea 29319, 29320; KEGG R01470; MetaNetX MNXR100411

143. Phospholipase A2 (phosphatidylethanolamine, n-C14:1) (periplasm)
   H2O + Phosphatidylethanolamine (ditetradec-7-enoyl, n-C14:1) → 1-Acyl-sn-glycero-3-phosphoethanolamine (n-C14:1) + H+ + Tetradecenoate (n-C14:1)  (periplasm)
   Genes: k141_473_56
   MetaNetX MNXR102998

144. Lysophospholipase L1 (2-acylglycerophosphoethanolamine, n-C14:1) (periplasm)
   1-Acyl-sn-glycero-3-phosphoethanolamine (n-C14:1) + H2O → Sn-Glycero-3-phosphoethanolamine + H+ + Tetradecenoate (n-C14:1)  (periplasm)
   Genes: k141_1093_16
   MetaNetX MNXR101150

145. Phospholipase A2 (phosphatidylethanolamine, n-C16:1) (periplasm)
   H2O + Phosphatidylethanolamine (dihexadec-9enoyl, n-C16:1) → 1-Acyl-sn-glycero-3-phosphoethanolamine (n-C16:1) + H+ + Hexadecenoate (n-C16:1)  (periplasm)
   Genes: k141_473_56
   MetaNetX MNXR103000

146. Lysophospholipase L1 (2-acylglycerophosphoethanolamine, n-C16:1) (periplasm)
   1-Acyl-sn-glycero-3-phosphoethanolamine (n-C16:1) + H2O → Sn-Glycero-3-phosphoethanolamine + H+ + Hexadecenoate (n-C16:1)  (periplasm)
   Genes: k141_1093_16
   MetaNetX MNXR101152

147. Sulfite reductase
   5 H+ + 3 NADH + Sulfite → 3 H2O + Hydrogen sulfide + 3 NAD+  (cytosol)
   Genes: k141_1906_89 and k141_1906_90 and k141_1906_91
   KEGG R10146; MetaNetX MNXR104457

148. CDP-Diacylglycerol pyrophostatase (n-C14:0), EC 3.6.1.26
   CDP-1,2-ditetradecanoylglycerol + H2O → CMP + 2 H+ + 1,2-ditetradecanoyl-sn-glycerol 3-phosphate  (cytosol)
   Genes: k141_678_20
   MetaNetX MNXR96501

149. CDP-diacylglycerol synthetase (n-C14:0), EC 2.7.7.41
   CTP + H+ + 1,2-ditetradecanoyl-sn-glycerol 3-phosphate → CDP-1,2-ditetradecanoylglycerol + Diphosphate  (cytosol)
   Genes: k141_1357_50 or k141_499_31 or k141_804_33
   MetaNetX MNXR97155

150. Phosphatidate phosphatase (n-C14:0)
   H2O + 1,2-ditetradecanoyl-sn-glycerol 3-phosphate → 1,2-Diacyl-sn-glycerol (ditetradecanoyl, n-C14:0) + Phosphate  (cytosol)
   Genes: k141_1579_28
   MetaNetX MNXR102348

151. Diacylglycerol kinase (n-C14:0)
   1,2-Diacyl-sn-glycerol (ditetradecanoyl, n-C14:0) + ATP → ADP + H+ + 1,2-ditetradecanoyl-sn-glycerol 3-phosphate  (cytosol)
   Genes: k141_1017_115 or k141_227_3
   MetaNetX MNXR97092

152. CDP-Diacylglycerol pyrophostatase (n-C16:0), EC 3.6.1.26
   CDP-1,2-dihexadecanoylglycerol + H2O → CMP + 2 H+ + 1,2-dihexadecanoyl-sn-glycerol 3-phosphate  (cytosol)
   Genes: k141_678_20
   MetaNetX MNXR96503

153. CDP-diacylglycerol synthetase (n-C16:0), EC 2.7.7.41
   CTP + H+ + 1,2-dihexadecanoyl-sn-glycerol 3-phosphate → CDP-1,2-dihexadecanoylglycerol + Diphosphate  (cytosol)
   Genes: k141_1357_50 or k141_499_31 or k141_804_33
   MetaNetX MNXR97157

154. Phosphatidate phosphatase (n-C16:0), EC 3.1.3.4
   H2O + 1,2-dihexadecanoyl-sn-glycerol 3-phosphate → 1,2-Diacyl-sn-glycerol (dihexadecanoyl, n-C16:0) + Phosphate  (cytosol)
   Genes: k141_1579_28
   MetaNetX MNXR102350

155. Diacylglycerol kinase (n-C16:0), EC 2.7.1.107
   1,2-Diacyl-sn-glycerol (dihexadecanoyl, n-C16:0) + ATP → ADP + H+ + 1,2-dihexadecanoyl-sn-glycerol 3-phosphate  (cytosol)
   Genes: k141_1017_115 or k141_227_3 or k141_379_5
   MetaNetX MNXR97094

156. CDP-Diacylglycerol pyrophostatase (n-C18:0), EC 3.6.1.26
   CDP-1,2-dioctadecanoylglycerol + H2O → CMP + 2 H+ + 1,2-dioctadecanoyl-sn-glycerol 3-phosphate  (cytosol)
   Genes: k141_678_20
   MetaNetX MNXR96506

157. CDP-diacylglycerol synthetase (n-C18:0), EC 2.7.7.41
   CTP + H+ + 1,2-dioctadecanoyl-sn-glycerol 3-phosphate → CDP-1,2-dioctadecanoylglycerol + Diphosphate  (cytosol)
   Genes: k141_1357_50 or k141_499_31 or k141_804_33
   MetaNetX MNXR97160

158. Phosphatidate phosphatase (n-C18:0)
   H2O + 1,2-dioctadecanoyl-sn-glycerol 3-phosphate → 1,2-Diacyl-sn-glycerol (dioctadecanoyl, n-C18:0) + Phosphate  (cytosol)
   Genes: k141_1579_28
   MetaNetX MNXR102354

159. Diacylglycerol kinase (n-C18:0)
   1,2-Diacyl-sn-glycerol (dioctadecanoyl, n-C18:0) + ATP → ADP + H+ + 1,2-dioctadecanoyl-sn-glycerol 3-phosphate  (cytosol)
   Genes: k141_1017_115 or k141_227_3
   MetaNetX MNXR97098

160. CDP-Diacylglycerol pyrophostatase (n-C18:1), EC 3.6.1.26
   CDP-1,2-dioctadec-11-enoylglycerol + H2O → CMP + 2 H+ + 1,2-dioctadec-11-enoyl-sn-glycerol 3-phosphate  (cytosol)
   Genes: k141_678_20
   MetaNetX MNXR96507

161. CDP-diacylglycerol synthetase (n-C18:1), EC 2.7.7.41
   CTP + H+ + 1,2-dioctadec-11-enoyl-sn-glycerol 3-phosphate → CDP-1,2-dioctadec-11-enoylglycerol + Diphosphate  (cytosol)
   Genes: k141_1357_50 or k141_499_31 or k141_804_33
   MetaNetX MNXR97161

162. Phosphatidate phosphatase (n-C18:1)
   H2O + 1,2-dioctadec-11-enoyl-sn-glycerol 3-phosphate → 1,2-Diacyl-sn-glycerol (dioctadec-11-enoyl, n-C18:1) + Phosphate  (cytosol)
   Genes: k141_1579_28
   MetaNetX MNXR102356

163. Diacylglycerol kinase (n-C18:1)
   1,2-Diacyl-sn-glycerol (dioctadec-11-enoyl, n-C18:1) + ATP → ADP + H+ + 1,2-dioctadec-11-enoyl-sn-glycerol 3-phosphate  (cytosol)
   Genes: k141_1017_115 or k141_227_3
   MetaNetX MNXR97100

Subsystem: Glycerophospholipid metabolism